Folate metabolism in Homo sapiens
Subsystem of Naive_SpecificModel_matlab (HelikarLab/COMO), a genome-scale metabolic model of Homo sapiens. It holds 9 reactions and 8 genes.

1. FTHFLm, EC 6.3.4.3
   ATP + Formate + 5,6,7,8-Tetrahydrofolate => 10-Formyltetrahydrofolate + ADP + Orthophosphate  (mitochondrion)
   Genes: MTHFD1L or MTHFD1

2. Methenyltetrahydrifikate cyclohydrolase  mitochondrial (MTHFCm), EC 3.5.4.9
   H2O + 5,10-Methenyltetrahydrofolate <=> 10-Formyltetrahydrofolate + H+  (mitochondrion)
   Genes: MTHFD1L or MTHFD2

3. Methylenetetrahydrofolate dehydrogenase  NADP   mitochondrial (MTHFDm), EC 1.5.1.5
   5,10-Methylenetetrahydrofolate + NADP+ <=> 5,10-Methenyltetrahydrofolate + NADPH  (mitochondrion)
   Genes: MTHFD1L or MTHFD2 or MTHFD1

4. r0224, EC 1.5.1.3
   7,8-Dihydrofolate + H+ + NADH => NAD+ + 5,6,7,8-Tetrahydrofolate  (cytoplasm)
   Genes: DHFR

5. FTHFL, EC 6.3.2.17
   ATP + Formate + 5,6,7,8-Tetrahydrofolate => 10-Formyltetrahydrofolate + ADP + Orthophosphate  (cytoplasm)
   Genes: MTHFD1 or LOC286297

6. Methenyltetrahydrofolate cyclohydrolase (MTHFC), EC 3.5.4.9
   H2O + 5,10-Methenyltetrahydrofolate <=> 10-Formyltetrahydrofolate + H+  (cytoplasm)
   Genes: MTHFD1 or MTHFD2P1 or MTHFD2L

7. Methylenetetrahydrofolate dehydrogenase (NADP) (MTHFD), EC 1.5.1.5
   5,10-Methylenetetrahydrofolate + NADP+ <=> 5,10-Methenyltetrahydrofolate + NADPH  (cytoplasm)
   Genes: MTHFD1 or MTHFR

8. 5 10 methylenetetrahydrofolatereductase  NADPH (MTHFR3), EC 1.5.1.20
   2 H+ + 5,10-Methylenetetrahydrofolate + NADPH => 5-Methyltetrahydrofolate + NADP+  (cytoplasm)
   Genes: MTHFR
   Note: absorbed folate undergoes conversion to 5-methyl-THF within the enterocytes.

9. r0792, EC 1.5.1.20
   5-Methyltetrahydrofolate + NAD+ <=> 2 H+ + 5,10-Methylenetetrahydrofolate + NADH  (cytoplasm)
   Genes: MTHFR

Genes: MTHFD1, LOC286297, MTHFD1L, MTHFD2P1, MTHFD2L, MTHFD2, MTHFR, DHFR